Pathway: Vitamin B6 metabolism - Cupriavidus sp. Agwp_2
KEGG pathway cupa00750
Organism: Cupriavidus sp. Agwp_2 (Prokaryotes > Bacteria > Betaproteobacteria > Cupriavidus)
The steps and any description are KEGG's general ones. This genome's genes are matched to them by orthology.
Class: Metabolism > Metabolism of cofactors and vitamins

Pyridoxal phosphate biosynthesis, erythrose-4P => pyridoxal-P (module M00124, partly present)
(1) D-Erythrose 4-phosphate <=> 4-Phospho-D-erythronate. Reaction R01825. No gene is listed for this step.
(2) 4-Phospho-D-erythronate <=> 2-Oxo-3-hydroxy-4-phosphobutanoate. Reaction R04210. No gene is listed for this step.
(3) 2-Oxo-3-hydroxy-4-phosphobutanoate <=> O-Phospho-4-hydroxy-L-threonine. O-Phospho-4-hydroxy-L-threonine + 2-Oxoglutarate <=> 2-Oxo-3-hydroxy-4-phosphobutanoate + L-Glutamate (R05085, EC 2.6.1.52). Catalysed by phosphoserine aminotransferase: serC (LPA45_03865).
(4) O-Phospho-4-hydroxy-L-threonine => 2-Amino-3-oxo-4-phosphonooxybutyrate. O-Phospho-4-hydroxy-L-threonine + NAD+ <=> 2-Amino-3-oxo-4-phosphonooxybutyrate + NADH + H+ (R05681, EC 1.1.1.262). Catalysed by 4-hydroxythreonine-4-phosphate dehydrogenase: pdxA (LPA45_02425), LPA45_25260.
(5) 2-Amino-3-oxo-4-phosphonooxybutyrate => 3-Amino-2-oxopropyl phosphate. 2-Amino-3-oxo-4-phosphonooxybutyrate <=> 3-Amino-2-oxopropyl phosphate + CO2 (R07406, EC 1.1.1.262). Catalysed by 4-hydroxythreonine-4-phosphate dehydrogenase: pdxA, LPA45_25260.
(6) 3-Amino-2-oxopropyl phosphate => Pyridoxine phosphate. 3-Amino-2-oxopropyl phosphate + 1-Deoxy-D-xylulose 5-phosphate <=> Pyridoxine phosphate + Orthophosphate + 2 H2O (R05838, EC 2.6.99.2). Catalysed by pyridoxine 5-phosphate synthase: pdxJ (LPA45_11745).
(7) Pyridoxine phosphate => Pyridoxal phosphate. Pyridoxine phosphate + Oxygen <=> Hydrogen peroxide + Pyridoxal phosphate (R00278, EC 1.4.3.5). Catalysed by pyridoxamine 5'-phosphate oxidase: pdxH (LPA45_12900).

Further reactions
  O-Phospho-4-hydroxy-L-threonine => 4-Hydroxy-L-threonine. O-Phospho-4-hydroxy-L-threonine + H2O <=> 4-Hydroxy-L-threonine + Orthophosphate (R05086, EC 4.2.3.1). Catalysed by threonine synthase: thrC (LPA45_10365).
  Pyridoxine <=> Pyridoxal. Pyridoxine + Oxygen <=> Pyridoxal + Hydrogen peroxide (R01711, EC 1.4.3.5). Catalysed by pyridoxamine 5'-phosphate oxidase: pdxH.
  Pyridoxamine phosphate => Pyridoxal phosphate. Pyridoxamine phosphate + H2O + Oxygen <=> Pyridoxal phosphate + Ammonia + Hydrogen peroxide (R00277, EC 1.4.3.5). Catalysed by pyridoxamine 5'-phosphate oxidase: pdxH.
  Pyridoxamine <=> Pyridoxal. Pyridoxamine + H2O + Oxygen <=> Pyridoxal + Ammonia + Hydrogen peroxide (R01710, EC 1.4.3.5). Catalysed by pyridoxamine 5'-phosphate oxidase: pdxH.
